One subsystem of AGORA2 Streptococcus mutans TCI 125, a genome-scale metabolic model of Streptococcus mutans TCI 125, version 2.01: 4 reactions and 7 genes.

1. Adenine Phosphoribosyltransferase, EC 2.4.2.7, 2.4.2.8
   Adenine + 5-Phospho-alpha-D-ribose 1-diphosphate => AMP + Diphosphate  (cytosol)
   Genes: I6L88_RS02370 [WP_002263078.1] or K75_RS0106425

2. Guanine Phosphoribosyltransferase, EC 2.4.2.22, 2.4.2.7, 2.4.2.8
   Guanine + 5-Phospho-alpha-D-ribose 1-diphosphate => GMP + Diphosphate  (cytosol)
   Genes: K75_RS0100060 or hpt [WP_002262637.1]

3. Hypoxanthine Phosphoribosyltransferase (Hypoxanthine), EC 2.4.2.8
   Hypoxanthine + 5-Phospho-alpha-D-ribose 1-diphosphate => IMP + Diphosphate  (cytosol)
   Genes: hpt [WP_002262637.1] or K75_RS0100060

4. uracil phosphoribosyltransferase, EC 2.4.2.9
   5-Phospho-alpha-D-ribose 1-diphosphate + uracil => Diphosphate + UMP  (cytosol)
   Genes: (K75_RS0103780 or K75_RS0107385 or WP_002266834.1) and K75_RS0103780

Genes: I6L88_RS02370, K75_RS0106425, K75_RS0100060, hpt, K75_RS0103780, K75_RS0107385, WP_002266834.1

Subsystem: Nucleotide salvage pathway